filtered-Reactions.tbl (DriesClose/Validation-PaRMMoSaHN): adenine and adenosine salvage V
Organism: an organism or community that the file does not name
13 reactions and 4 genes.

1. Adenosine aminohydrolase, EC 3.5.4.4
   H2O + H+ + Adenosine => NH3 + Inosine  (cytosol)
   Genes: EGBHEG_19285

2. inosine:phosphate alpha-D-ribosyltransferase, EC 2.4.2.1
   Phosphate + Inosine <=> Ribose 1-phosphate + HYXN  (cytosol)
   Genes: EGBHEG_10585 or EGBHEG_10700 or EGBHEG_16100

3. Deoxyinosine:orthophosphate ribosyltransferase, EC 2.4.2.1
   Phosphate + Deoxyinosine <=> HYXN + deoxyribose-1-phosphate  (cytosol)
   Genes: EGBHEG_10585 or EGBHEG_10700 or EGBHEG_16100

4. Deoxyguanosine:orthophosphate ribosyltransferase, EC 2.4.2.1
   Phosphate + Deoxyguanosine <=> Guanine + deoxyribose-1-phosphate  (cytosol)
   Genes: EGBHEG_10585 or EGBHEG_10700 or EGBHEG_16100

5. guanosine:phosphate alpha-D-ribosyltransferase, EC 2.4.2.1
   Phosphate + Guanosine <=> Ribose 1-phosphate + Guanine  (cytosol)
   Genes: EGBHEG_10585 or EGBHEG_10700 or EGBHEG_16100

6. Adenosine:phosphate alpha-D-ribosyltransferase, EC 2.4.2.1
   Phosphate + Adenosine <=> Adenine + Ribose 1-phosphate  (cytosol)
   Genes: EGBHEG_10585 or EGBHEG_10700 or EGBHEG_16100

7. Deoxyadenosine:orthophosphate ribosyltransferase, EC 2.4.2.1
   Phosphate + Deoxyadenosine <=> Adenine + deoxyribose-1-phosphate  (cytosol)
   Genes: EGBHEG_10585 or EGBHEG_10700 or EGBHEG_16100

8. deoxyuridine:orthophosphate 2-deoxy-D-ribosyltransferase, EC 2.4.2.1
   Phosphate + Deoxyuridine <=> Uracil + deoxyribose-1-phosphate  (cytosol)
   Genes: EGBHEG_10585 or EGBHEG_10700 or EGBHEG_16100

9. purine-nucleoside:phosphate ribosyltransferase, EC 2.4.2.1
   Phosphate + Nebularine <=> Ribose 1-phosphate + Purine  (cytosol)
   Genes: EGBHEG_10585 or EGBHEG_10700 or EGBHEG_16100

10. N-Ribosylnicotinamide:orthophosphate ribosyltransferase, EC 2.4.2.1
   Phosphate + N-Ribosylnicotinamide => H+ + Ribose 1-phosphate + Nicotinamide  (cytosol)
   Genes: EGBHEG_10585 or EGBHEG_10700 or EGBHEG_16100

11. Nicotinate D-ribonucleoside:orthophosphate ribosyltransferase, EC 2.4.2.1
   Phosphate + Nicotinate D-ribonucleoside => H+ + Ribose 1-phosphate + Niacin  (cytosol)
   Genes: EGBHEG_10585 or EGBHEG_10700 or EGBHEG_16100

12. Xanthosine:orthophosphate ribosyltransferase, EC 2.4.2.1
   Phosphate + Xanthosine => Ribose 1-phosphate + XAN  (cytosol)
   Genes: EGBHEG_10585 or EGBHEG_10700 or EGBHEG_16100

13. Deoxyadenosine aminohydrolase, EC 3.5.4.4
   H2O + H+ + Deoxyadenosine => NH3 + Deoxyinosine  (cytosol)
   Genes: EGBHEG_19285